# Butanoate metabolism - Treponema pallidum subsp. pallidum SS14
KEGG pathway tpp00650
Organism: Treponema pallidum subsp. pallidum SS14 (Prokaryotes > Bacteria > Spirochaetota > Treponema)
Genes are placed on KEGG's reference pathway by orthology. The organism may not use every step.
Class: Metabolism > Carbohydrate metabolism

Reactions:
- Pyruvate => Acetyl-CoA. 2 Reduced ferredoxin + Acetyl-CoA + CO2 + 2 H+ <=> 2 Oxidized ferredoxin + Pyruvate + CoA (R01196, EC 1.2.7.1). Catalysed by pyruvate-ferredoxin/flavodoxin oxidoreductase: TPASS_0939.
- Glutaconyl-1-CoA => Crotonoyl-CoA. Glutaconyl-1-CoA <=> Crotonoyl-CoA + CO2 (R03028, EC 1.3.8.6, 7.2.4.5). Catalysed by carboxybiotin decarboxylase: oadB (TPASS_0057).
